One subsystem of AGORA2 Salmonella enterica subsp enterica serovar Newport str SL254, a genome-scale metabolic model of Salmonella enterica subsp enterica serovar Newport str SL254, version 2.01: 4 reactions and 6 genes.

1. Adenine Phosphoribosyltransferase, EC 2.4.2.7, 2.4.2.8
   Adenine + 5-Phospho-alpha-D-ribose 1-diphosphate -> AMP + Diphosphate  (cytosol)
   Genes: MB33_RS15670 or WP_000127350.1

2. Guanine Phosphoribosyltransferase, EC 2.4.2.22, 2.4.2.7, 2.4.2.8
   Guanine + 5-Phospho-alpha-D-ribose 1-diphosphate -> GMP + Diphosphate  (cytosol)
   Genes: MB33_RS17275 or MB33_RS16505

3. Hypoxanthine Phosphoribosyltransferase (Hypoxanthine), EC 2.4.2.8
   Hypoxanthine + 5-Phospho-alpha-D-ribose 1-diphosphate -> IMP + Diphosphate  (cytosol)
   Genes: MB33_RS17275

4. uracil phosphoribosyltransferase, EC 2.4.2.9
   5-Phospho-alpha-D-ribose 1-diphosphate + uracil -> Diphosphate + UMP  (cytosol)
   Genes: (MB33_RS05910 or WP_000706208.1) and unknown gene

Genes: MB33_RS15670, WP_000127350.1, MB33_RS17275, MB33_RS16505, MB33_RS05910, WP_000706208.1

Subsystem: Nucleotide salvage pathway